Organism: Saccharomyces cerevisiae S288C
Source: YMDB

## Reactions of these enzymes among the pathway's metabolites
1. PA(10:0/10:0) + Hydrogen Ion + Cytidine triphosphate => Pyrophosphate + CDP-DG(10:0/10:0); enzyme: Phosphatidate cytidylyltransferase (CDS1), Phosphatidate cytidylyltransferase, mitochondrial (TAM41)
2. CDP-DG(10:0/10:0) + Glycerol 3-phosphate => PGP(10:0/10:0) + hydron + Cytidine monophosphate; enzyme: CDP-diacylglycerol--glycerol-3-phosphate 3-phosphatidyltransferase (PGS1)
3. PGP(10:0/10:0) + water => phosphate + PG(10:0/10:0); enzyme: Phosphatidylglycerophosphatase GEP4, mitochondrial (GEP4)
4. PG(10:0/10:0) + CDP-DG(20:1(11Z)/22:0) => Cytidine monophosphate + Hydrogen Ion + CL(10:0/10:0/20:1(11Z)/22:0); enzyme: Cardiolipin synthase (CRD1)
5. CL(10:0/10:0/20:1(11Z)/22:0) => 1-MLCL(0:0/16:0/16:0/16:0); enzyme: Cld1p (N1P9W4)
6. 2-MLCL(10:0/10:0/20:1(11Z)/0:0) => CL(10:0/10:0/20:1(11Z)/22:0); enzyme: Taz1p (N1NWI7)

## Proteins
Probable 1-acyl-sn-glycerol-3-phosphate acyltransferase (SLC1, YDL052C, P33333); Glycerol-3-phosphate O-acyltransferase 1 (GPT1, YBL011W, P32784); Glycerol-3-phosphate O-acyltransferase 2 (GPT2, YKR067W, P36148); Lysophospholipid acyltransferase (ALE1, YOR175C, Q08548); CDP-diacylglycerol--glycerol-3-phosphate 3-phosphatidyltransferase (PGS1, YCL004W, P25578); Phosphatidate cytidylyltransferase (CDS1, YBR029C, P38221); Cardiolipin synthase (CRD1, YDL142C, Q07560); Lipase 5 (TGL5, YOR081C, Q12043); Lipase 4 (TGL4, YKR089C, P36165); Phosphatidylglycerophosphatase GEP4, mitochondrial (GEP4, YHR100C, P38812); Taz1p (N1NWI7); Cld1p (N1P9W4); Mitochondrial distribution and morphology protein 35 (MDM35, YKL053C-A, O60200); Mitochondrial distribution and morphology protein 10 (MDM10, YAL010C, P18409); Maintenance of mitochondrial morphology protein 1 (MMM1, YLL006W, P41800); Mitochondrial distribution and morphology protein 34 (MDM34, YGL219C, P53083); Phosphatidate cytidylyltransferase, mitochondrial (TAM41, YGR046W, P53230); Protein UPS1, mitochondrial (UPS1, YLR193C, Q05776); Lysophosphatidic acid:oleoyl-CoA acyltransferase 1 (LOA1, YPR139C, Q06508); Mitochondrial distribution and morphology protein 12 (MDM12, YOL009C, Q92328)

## Metabolites
Coenzyme A; Glycerol 3-phosphate; Pyrophosphate; LPA(16:0/0:0); Cytidine triphosphate; Palmityl-CoA; Dihydroxyacetone phosphate; Cytidine monophosphate; NADPH; NADP; hexadec-2-enoyl-CoA; palmitoyl-CoA; hydron; water; phosphate; PA(16:0/16:1(9Z)); CL(10:0/10:0/20:1(11Z)/22:0); 1-MLCL(0:0/16:0/16:0/16:0); 2-MLCL(10:0/10:0/20:1(11Z)/0:0); CDP-DG(10:0/10:0); CDP-DG(20:1(11Z)/22:0); PA(10:0/10:0); Glycerone phosphate; PG(10:0/10:0); PGP(10:0/10:0)

Pathway: Cardiolipin Biosynthesis CL(10:0/10:0/20:1(11Z)/22:0) (PW003636)